EMBL GEMs Culturomica massiliensis Marseille P2698, a genome-scale metabolic model of Culturomica massiliensis Marseille P2698: subsystems with one or two reactions
The model file names no subsystems; reactions are grouped by the subsystem or pathway that their identifiers have in BiGG, VMH, KEGG or MetaCyc, so a group may be only a fragment of its pathway.

- (R)-3-Hydroxyhexanoyl-[acyl-carrier protein] + Coenzyme A <-> Acyl carrier protein + (R)-Hydroxyhexanoyl-CoA in the cytosol. 3 Hydroxyacyl ACPCoA Transacylase, no gene assigned.
- 3-Oxohexanoyl-CoA + H+ + Nicotinamide adenine dinucleotide phosphate - reduced <-> Nicotinamide adenine dinucleotide phosphate + (R)-Hydroxyhexanoyl-CoA in the cytosol. 3R  3 Hydroxyacyl CoANADP oxidoreductase (EC 1.1.1.36), no gene assigned.
Subsystem: PHAs Metabolism

- N-Acetyl-D-glucosamine 6-phosphate <-> N-Acetyl-D-glucosamine 1-phosphate in the cytosol. Phosphoacetylglucosamine mutase (EC 5.4.2.3), no gene assigned.
Subsystem: Aminosugars metabolism

- DAMP + DATP <-> 2 DADP in the cytosol. Adenylate kinase (d form), encoded by WP_021988825.1.
Subsystem: Nucleotides

- 5-amino-1-(5-phospho-D-ribosyl)imidazole + H2O -> 4-Amino-5-hydroxymethyl-2-methylpyrimidine + Glycolaldehyde + 0.5 O2 + Phosphate in the cytosol. 4 amino 5 hydroxymethyl 2 methylpyrimidine synthetase, encoded by WP_068689843.1.
- Dethiobiotin + 2 Sulfur -> Biotin + H+ + Hydrogen sulfide in the cytosol. Biotin synthase (EC 2.8.1.6), encoded by WP_068692110.1.
Subsystem: Coenzymes and prosthetic groups

- 5-amino-1-(5-phospho-D-ribosyl)imidazole + CO2 <-> 5-amino-1-(5-phospho-D-ribosyl)imidazole-4-carboxylate + H+ in the cytosol. Phosphoribosylaminoimidazole carboxylase (EC 4.1.1.21), no gene assigned.
Subsystem: IMP Biosynthesis

- D-Glyceraldehyde + H+ + Nicotinamide adenine dinucleotide phosphate - reduced -> Glycerol + Nicotinamide adenine dinucleotide phosphate in the cytosol. Alcohol dehydrogenase  glycerol  NADP (EC 1.1.1.72), encoded by WP_068690628.1.
Subsystem: Glycerolipid metabolism

- Allantoin [extracellular space] + H+ [extracellular space] <-> Allantoin [cytosol] + H+ [cytosol]. Allantoin transport in via proton symport, no gene assigned.
Subsystem: Purine metabolism

- 199 H2O + Amylose (n=300 repeat units, alpha-1,4-glc) -> 100 D-Glucose + 100 Maltose in the extracellular space. Amylose hydrolysis by alpha-1,4-amylase, encoded by WP_082989278.1.
Subsystem: Starch metabolism

- Ornithine [cytosol] + L-Arginine [extracellular space] <-> L-Arginine [cytosol] + Ornithine [extracellular space]. Arginine/ornithine antiporter, no gene assigned.
Subsystem: ARG transport

- H2O + Choline sulfate -> Choline + H+ + Sulfate in the cytosol. CHOLINE-SULFATASE-RXN (EC 3.1.6.6), encoded by WP_082989294.1.
Subsystem: Alternate Carbon and Nitrogen source, Amines and Polyamines Metabolism

- 2,3-Dihydrodipicolinate + H+ + Nicotinamide adenine dinucleotide - reduced <-> Nicotinamide adenine dinucleotide + 2,3,4,5-Tetrahydrodipicolinate in the cytosol. Dihydrodipicolinate reductase (NADH) reversible (EC 1.3.1.26), encoded by WP_021987306.1.
Subsystem: Lysine biosynthesis

- Dihydroneopterin -> Glycolaldehyde + 2 Amino 4 hydroxy 6 hydroxymethyl 7 8 dihydropteridine in the cytosol. Dihydroneopterin aldolase, encoded by WP_021989082.1 or WP_021989289.1.
- Chorismate + Ammonium -> 4-amino-4-deoxychorismate + H2O in the cytosol. PABB (EC 2.6.1.85), no gene assigned.
Subsystem: Folate biosynthesis

- GTP + 3 H2O -> Formate + 2 H+ + Diphosphate + 2 5 Diamino 6 hydroxy 4 5 phosphoribosylamino pyrimidine in the cytosol. GTP cyclohydrolase II, encoded by WP_021988260.1.
- H+ + H2O + 2 5 Diamino 6 hydroxy 4 5 phosphoribosylamino pyrimidine -> 5-Amino-6-(5'-phosphoribosylamino)uracil + Ammonium in the cytosol. Diaminohydroxyphosphoribosylaminopyrimidine deaminase, encoded by WP_068692229.1.
Subsystem: Riboflavin metabolism

- O2 + Ethanesulfonate + Flavin mononucleotide reduced -> Acetaldehyde + FMN + H+ + H2O + Sulfite in the cytosol. FMN dependent monooxygenase  ethanesulfonate, no gene assigned.
Subsystem: Phosphate and sulfur

- FMN + H+ + Nicotinamide adenine dinucleotide phosphate - reduced -> Nicotinamide adenine dinucleotide phosphate + Flavin mononucleotide reduced in the cytosol. FMN reductase  NADPH dependent, encoded by WP_068688770.1.
Subsystem: Membrane bioenergetics

- Nicotinamide adenine dinucleotide phosphate + Reduced ferredoxin <-> H+ + Nicotinamide adenine dinucleotide phosphate - reduced + Oxidized ferredoxin in the cytosol. FRDO (EC 1.18.1.2), encoded by WP_021987978.1 and WP_068691577.1.
Subsystem: Respiratory chain

- Glycine + H+ + Lipoylprotein -> CO2 + S Aminomethyldihydrolipoylprotein in the cytosol. Glycine-cleavage complex (EC 1.4.4.2), no gene assigned.
Subsystem: Glycine, serine and threonine metabolism

- 5,6,7,8-Tetrahydrofolate + S Aminomethyldihydrolipoylprotein -> 5,10-Methylenetetrahydrofolate + Ammonium + Dihydrolipolprotein in the cytosol. Glycine cleavage complex (EC 2.1.2.10), encoded by WP_021988304.1 or (WP_021986471.1 and WP_021988304.1).
Subsystem: One carbon pool by folate

- 4-Aminobutanoate [cytosol] + L-Glutamate [extracellular space] <-> L-Glutamate [cytosol] + 4-Aminobutanoate [extracellular space]. 4-aminobutyrate/glutamate antiport, encoded by WP_068688505.1.
Subsystem: Putative Transporters

- ATP + (R)-Glycerate -> 3-Phospho-D-glycerate + ADP + H+ in the cytosol. Glycerate kinase (EC 2.7.1.31), encoded by WP_082989224.1.
Subsystem: Glyoxylate Metabolism

- 1124 H2O + Glycogen (n=1500 repeat units) (glc alpha 1,4/6 glc) -> 750 D-Glucose + 375 Maltose in the extracellular space. Glycogen hydrolysis by samylases, encoded by WP_082989278.1.
Subsystem: Glycogen Metabolism

- (R)-S-Lactoylglutathione <-> Reduced glutathione + Methylglyoxal in the cytosol. Glyoxalase I; Ni-dependent (EC 4.4.1.5), encoded by WP_021987523.1.
Subsystem: Calvin cycle/Pentose phosphate pathway

- 2 H+ + Nicotinamide adenine dinucleotide - reduced + Hydroxylamine -> H2O + Nicotinamide adenine dinucleotide + Ammonium in the cytosol. Hydroxylamine reductase (EC 1.7.99.1), encoded by WP_068688670.1.
- Nitrate + Reduced thioredoxin -> H2O + Nitrite + Oxidized thioredoxin in the cytosol. NTRARz, encoded by WP_021987318.1.
Subsystem: Nitrite metabolism

- Acetyl-CoA + 20 H+ + 7 Malonyl-CoA + 14 Nicotinamide adenine dinucleotide phosphate - reduced -> 7 CO2 + 8 Coenzyme A + 6 H2O + Hexadecanoate (n-C16:0) + 14 Nicotinamide adenine dinucleotide phosphate in the cytosol. B-ketoacyl synthetase (palmitate, n-C16:0) (EC 2.3.1.85), encoded by WP_068689871.1 and WP_068691649.1.
Subsystem: Fatty acid elongation

- H2O + Maltose -> 2 D-Glucose in the cytosol. Alpha glucosidase (EC 3.2.1.20), encoded by WP_068690968.1.
- Maltose + Phosphate -> D-Glucose + Beta D Glucose 1 phosphate in the cytosol. Maltose phosphorylase (EC 2.4.1.8), encoded by WP_068691350.1.
Subsystem: Starch and sucrose metabolism

- GTP + H+ + D-Mannose 1-phosphate -> GDP-D-mannose + Diphosphate in the cytosol. Mannose 1 phosphate guanylyltransferase (EC 2.7.7.13), encoded by WP_021989090.1 or WP_068692169.1.
- Nicotinamide adenine dinucleotide + D-Sorbitol -> D-Fructose + H+ + Nicotinamide adenine dinucleotide - reduced in the cytosol. D sorbitol dehydrogenase  D fructose producing (EC 1.1.1.15), no gene assigned.
Subsystem: Fructose and mannose metabolism

- 2-C-methyl-D-erythritol 2,4-cyclodiphosphate + H+ -> 1-hydroxy-2-methyl-2-(E)-butenyl 4-diphosphate + H2O in the cytosol. 2C-methyl-D-erythritol 2,4 cyclodiphosphate dehydratase, no gene assigned.
Subsystem: Polyprenyl Metabolism

- H+ + Ammonia <-> Ammonium in the cytosol. Ammomnium proton dissociation, spontaneous (no gene).
Subsystem: Other

- ATP + H2O -> ADP + H+ + Phosphate in the cytosol. Nucleoside-triphosphatase (ATP) (EC 3.6.4.9), encoded by WP_021986559.1 or WP_021987841.1 or WP_068689220.1.
- ATP + H2O -> ADP + H+ + Phosphate in the cytosol. ATP maintenance requirement (EC 3.6.1.15, 3.6.1.3, 3.6.1.5), spontaneous (no gene).
Subsystem: Biomass and maintenance functions

- 5 H+ + Nitrite + 2 Ferredoxin (reduced form 4:2) -> H2O + 2 Ferredoxin (oxidized form 4:2) + Hydroxylamine in the cytosol. Nitrite Reductase (hydroxylamine forming), no gene assigned.
Subsystem: Nitrate Reduction Pathway

- DTDP-L-rhamnose + Undecaprenyl diphospho N-acetyl-glucosamine -> DTDP + H+ + Rhamanosyl-N-acetylglucosamyl-undecaprenyl diphosphate in the cytosol. Rhamnosyltransferase (LPS O16 antigen biosynthesis), encoded by WP_068690567.1.
Subsystem: Arabinogalactan biosynthesis

- H+ + Pyruvate + Lipoamide -> CO2 + S-Acetyldihydrolipoamide in the cytosol. Pyruvate dehydrogenase (lipoamide) (EC 1.2.4.1), encoded by WP_068690791.1.
- Coenzyme A + S-Acetyldihydrolipoamide <-> Acetyl-CoA + Dihydrolipoamide in the cytosol. Pyruvate dehydrogenase (dihydrolipoamide) reversible (EC 2.3.1.12), no gene assigned.
Subsystem: Gluconeogenesis

- ATP + Oxaloacetate -> ADP + CO2 + Phosphoenolpyruvate in the cytosol. Phosphoenolpyruvate carboxykinase (EC 4.1.1.49), encoded by WP_021987438.1.
Subsystem: Anaplerotic Reactions

- ATP + Bicarbonate + Propanoyl-CoA -> ADP + H+ + (S)-Methylmalonyl-CoA + Phosphate in the cytosol. Propionyl-CoA carboxylase (EC 6.4.1.3), encoded by WP_021988319.1 and WP_021988320.1.
Subsystem: Propanoate metabolism

- H2O + Raffinose -> D-Fructose + Melibiose in the cytosol. Raffinose hydrolyzing enzyme (EC 3.2.1.26), encoded by WP_082989287.1.
Subsystem: Raffinose Metabolism

- H+ [extracellular space] + D-Sorbitol [extracellular space] -> H+ [cytosol] + D-Sorbitol [cytosol]. D sorbitol transport in via proton symport, encoded by WP_068691961.1.
Subsystem: Secondary transporters

- D-Fructose 6-phosphate + UDPglucose -> H+ + Sucrose 6-phosphate + UDP in the cytosol. Sucrose phosphate synthase (EC 2.4.1.14), encoded by WP_068689685.1.
Subsystem: Glycogen and sucrose metabolism

- Glyoxylate + L-Serine <-> Glycine + Hydroxypyruvate in the cytosol. Serine-glyoxilate aminotransferase (EC 2.6.1.45), no gene assigned.
Subsystem: Glyoxylate and dicarboxylate metabolism

- H+ + Nicotinamide adenine dinucleotide phosphate - reduced + Succinyl-CoA <-> Coenzyme A + Nicotinamide adenine dinucleotide phosphate + Succinic semialdehyde in the cytosol. Succinyl-coA reductase (NADPH) (EC 1.2.1.76), no gene assigned.
Subsystem: Oxidoreduction of electron transfer metabolites

- Succinate [cytosol] + Fumarate [extracellular space] <-> Fumarate [cytosol] + Succinate [extracellular space]. Succinate:fumarate antiporter, encoded by WP_068689833.1.
Subsystem: FUM transport

- DTDP-L-rhamnose + Nicotinamide adenine dinucleotide phosphate <-> DTDP-4-dehydro-6-deoxy-L-mannose + H+ + Nicotinamide adenine dinucleotide phosphate - reduced in the cytosol. DTDP-4-dehydrorhamnose reductase (EC 1.1.1.133), encoded by WP_021986494.1.
Subsystem: Lipopolysaccharide biosynthesis

- Hydrogen peroxide + Reduced thioredoxin -> 2 H2O + Oxidized thioredoxin in the cytosol. Hydrogen peroxide reductase (thioredoxin) (EC 1.11.1.16), encoded by (WP_021987318.1 and WP_068689663.1) or (WP_021988902.1 and WP_021989156.1) or (WP_021988902.1 and WP_068689663.1) or (WP_021988902.1 and WP_068690412.1).
Subsystem: Cofactor and Prosthetic Group Metabolism

- H2O + UDP-N-acetyl-D-glucosamine -> N-Acetyl-D-mannosamine + H+ + UDP in the cytosol. UDP-N-acetyl-D-glucosamine 2-epimerase (Hydrolysis) (EC 5.1.3.7), encoded by WP_068689913.1.
Subsystem: Aminosugar metabolism

- 2 H+ + H2O + Urea -> CO2 + 2 Ammonium in the cytosol. Urease (EC 3.5.1.5), encoded by WP_021986626.1 and WP_021986628.1 and WP_068692433.1.
Subsystem: UREA CYCLE